5-hydroxybenzimidazolyl adenosylcobamide biosynthesis from adenosylcobinamide-GDP in an organism or community that the file does not name
Subsystem of 4_gapfilling_aucome (AuReMe/MeneVal), a genome-scale metabolic model of an organism or community that the file does not name. It holds 3 reactions and 5 genes.

1. Nicotinate-nucleotide--dimethylbenzimidazole phosphoribosyltransferase
   β-nicotinate D-ribonucleotide + 5-hydroxybenzimidazole => 5-hydroxybenzimidazole ribotide phosphate + nicotinate + H+  (cytosol)
   Genes: (c2477) or (c1396) or (c1395)

2. Cobalamin [5'-phosphate] synthase
   5-hydroxybenzimidazole ribotide phosphate + adenosylcobinamide-GDP => Coα-[α-(5-hydroxybenzimidazolyl)]-Coβ-adenosylcobamide 5'-phosphate + GMP + H+  (cytosol)
   Genes: c2478

3. Alpha-ribazole-5'-phosphate phosphatase
   Coα-[α-(5-hydroxybenzimidazolyl)]-Coβ-adenosylcobamide 5'-phosphate + H2O => Coα-[α-(5-hydroxybenzimidazolyl)]-Coβ-adenosylcobamide + phosphate  (cytosol)
   Genes: c0729

Genes: c2477, c1396, c1395, c2478, c0729